ROS detoxification in Salmonella enterica subsp enterica serovar Enteritidis str CDC 2010K 1566
Subsystem of AGORA2 Salmonella enterica subsp enterica serovar Enteritidis str CDC 2010K 1566, a genome-scale metabolic model of Salmonella enterica subsp enterica serovar Enteritidis str CDC 2010K 1566, version 2.01. It holds 3 reactions and 7 genes.

- 2 H+ + 2 superoxide => Hydrogen peroxide + O2 in the cytosol. Superoxide Dismutase (EC 1.15.1.1), encoded by SEEE1566_RS26070 or SEEE1566_RS43035 or (SEEE1566_RS42990 or SEEE1566_RS34855).
- Hydrogen peroxide + Reduced thioredoxin => 2 H2O + Oxidized thioredoxin in the cytosol. hydrogen peroxide reductase (thioredoxin) (EC 1.11.1.7), encoded by SEEE1566_RS23970.
- 2 Hydrogen peroxide => 2 H2O + O2 in the cytosol. Hydrogen-Peroxide:Hydrogen-Peroxide Oxidoreductase Ec:1.11.1.6, encoded by SEEE1566_RS43575 or SEEE1566_RS26340.

Genes: SEEE1566_RS26070, SEEE1566_RS43035, SEEE1566_RS42990, SEEE1566_RS34855, SEEE1566_RS23970, SEEE1566_RS43575, SEEE1566_RS26340